Phenylalanine, tyrosine and tryptophan biosynthesis in Alteromonas australica
Subsystem of KBase model GCF_000730385.1, a genome-scale metabolic model of Alteromonas australica. It holds 18 reactions and 16 genes.
The model file names no subsystems; reactions are grouped by the subsystem or pathway that their identifiers have in BiGG, VMH, KEGG or MetaCyc, so a group may be only a fragment of its pathway.

1. ATP:shikimate 3-phosphotransferase (rxn01739_c0), EC 2.7.1.71
   ATP + Shikimate <-> ADP + H+ + 3-phosphoshikimate  (cytosol)
   Genes: aroK

2. Phosphoenolpyruvate:3-phosphoshikimate 5-O-(1-carboxyvinyl)-transferase (rxn02476_c0), EC 2.5.1.19
   Phosphoenolpyruvate + 3-phosphoshikimate <-> Phosphate + 5-O--1-Carboxyvinyl-3-phosphoshikimate  (cytosol)
   Genes: aroA

3. 5-O-(1-Carboxyvinyl)-3-phosphoshikimate phosphate-lyase (chorismate-forming) (rxn01255_c0), EC 4.2.3.5
   5-O--1-Carboxyvinyl-3-phosphoshikimate -> Phosphate + Chorismate  (cytosol)
   Genes: aroC

4. Chorismate pyruvate-lyase (amino-accepting) (rxn00727_c0), EC 4.1.3.27
   L-Glutamine + Chorismate -> Pyruvate + L-Glutamate + H+ + Anthranilate  (cytosol)
   Genes: EP13_RS07085 and EP13_RS07090

5. N-(5-Phospho-D-ribosyl)anthranilate:pyrophosphate phosphoribosyl-transferase (rxn00791_c0), EC 2.4.2.18
   Anthranilate + PRPP -> PPi + H+ + N-5-phosphoribosyl-anthranilate  (cytosol)
   Genes: trpD

6. N-(5-Phospho-beta-D-ribosyl)anthranilate ketol-isomerase (rxn02508_c0), EC 5.3.1.24
   N-5-phosphoribosyl-anthranilate <-> 1-(2-carboxyphenylamino)-1-deoxyribulose 5-phosphate  (cytosol)
   Genes: trpCF

7. 1-(2-Carboxyphenylamino)-1-deoxy-D-ribulose-5-phosphate carboxy-lyase(cyclizing) (rxn02507_c0), EC 4.1.1.48
   H+ + 1-(2-carboxyphenylamino)-1-deoxyribulose 5-phosphate -> H2O + CO2 + Indoleglycerol phosphate  (cytosol)
   Genes: trpCF

8. (1S,2R)-1-C-(indol-3-yl)glycerol 3-phosphate D-glyceraldehyde-3-phosphate-lyase (rxn01682_c0), EC 4.1.2.8, 4.2.1.20
   Indoleglycerol phosphate <-> Glyceraldehyde3-phosphate + indol  (cytosol)
   Genes: trpA and trpB

9. L-serine hydro-lyase (adding indole; L-tryptophan-forming) (rxn00474_c0), EC 4.2.1.122, 4.2.1.20
   L-Serine + indol -> H2O + L-Tryptophan  (cytosol)
   Genes: trpA and trpB

10. chorismate pyruvate-lyase (amino-accepting; anthranilate-forming) (rxn00726_c0), EC 4.1.3.27
   NH3 + Chorismate -> H2O + Pyruvate + H+ + Anthranilate  (cytosol)
   Genes: EP13_RS07085 and EP13_RS07090

11. Chorismate pyruvatemutase (rxn01256_c0), EC 5.4.99.5
   Chorismate -> Prephenate  (cytosol)

12. Prephenate:NAD+ oxidoreductase(decarboxylating) (rxn01268_c0), EC 1.3.1.12
   NAD + Prephenate -> NADH + CO2 + p-hydroxyphenylpyruvate  (cytosol)
   Genes: tyrA

13. Prephenate:NADP+ oxidoreductase(decarboxylating) (rxn01269_c0), EC 1.3.1.13
   NADP + Prephenate -> NADPH + CO2 + p-hydroxyphenylpyruvate  (cytosol)
   Genes: tyrA

14. prephenate hydro-lyase (decarboxylating; phenylpyruvate-forming) (rxn01000_c0), EC 4.2.1.51, 4.2.1.91
   H+ + Prephenate -> H2O + CO2 + Phenylpyruvate  (cytosol)
   Genes: pheA

15. Shikimate:NADP+ 3-oxidoreductase (rxn01740_c0), EC 1.1.1.25, 1.1.1.282
   NADP + Shikimate <-> NADPH + H+ + 3-Dehydroshikimate  (cytosol)
   Genes: aroE

16. Phosphoenolpyruvate:D-erythrose-4-phosphate C-(1-carboxyvinyl)transferase (phosphate hydrolysing, 2-carboxy-2-oxoethyl-forming) (rxn01332_c0), EC 2.5.1.54, 4.1.2.15
   H2O + Phosphoenolpyruvate + D-Erythrose4-phosphate -> Phosphate + DAHP  (cytosol)
   Genes: EP13_RS06885 and EP13_RS06465

17. 2-Dehydro-3-deoxy-D-arabino-heptonate 7-phosphate phosphate-lyase (cyclyzing) (rxn02212_c0), EC 4.2.3.4
   DAHP -> Phosphate + 5-Dehydroquinate  (cytosol)
   Genes: aroB

18. 3-Dehydroquinate hydro-lyase (rxn02213_c0), EC 4.2.1.10
   5-Dehydroquinate -> H2O + 3-Dehydroshikimate  (cytosol)
   Genes: aroQ